One subsystem of SRR9220738.asm1 (Gibbons-Lab/2021_microbiome_course_data), a genome-scale metabolic model of an organism or community that the file does not name: 3 reactions and 2 genes.
The model file names no subsystems; reactions are grouped by the subsystem or pathway that their identifiers have in BiGG, VMH, KEGG or MetaCyc, so a group may be only a fragment of its pathway.

reaction | equation | compartment | EC | gene rule | PMID
UDP-N-acetylglucosamine diphosphorylase | N-Acetyl-D-glucosamine 1-phosphate + UTP + H+ -> Diphosphate + UDP-N-acetyl-D-glucosamine | cytosol | - | k141_35_363 | -
UDP-N-acetylglucosamine 1-carboxyvinyltransferase | Phosphoenolpyruvate + UDP-N-acetyl-D-glucosamine -> Phosphate + UDP-N-acetyl-3-O-(1-carboxyvinyl)-D-glucosamine | cytosol | - | k141_29_123 | -
UDP-N-acetylglucosamine-N-acetylmuramyl-(pentapeptide)pyrophosphoryl-undecaprenol N-acetylglucosamine transferase | Undecaprenyl-diphospho-N-acetylmuramoyl-L-alanyl-gamma-D-glutamyl-L-lysyl-D-alanyl-D-alanine + UDP-N-acetyl-D-glucosamine <-> Undecaprenyl-diphospho-N-acetylmuramoyl-(N-acetylglucosamine)-L-alanyl-gamma-D-glutamyl-L-lysyl-D-alanyl-D-alanine + UDP + H+ | cytosol | - | - | -

Subsystem: Cell Wall/Membrane/Envelope Metabolism